A KEGG organism pathway
Organism: Synechococcus sp. SynAce01 (Prokaryotes > Bacteria > Cyanobacteriota > Synechococcus)
Genes are placed on KEGG's reference pathway by orthology. The organism may not use every step.

Reaction sequence 1 (genes listed for only part of it)
1. D-Ribulose 1,5-bisphosphate => 2-Phosphoglycolate + 3-Phospho-D-glycerate. D-Ribulose 1,5-bisphosphate + Oxygen <=> 3-Phospho-D-glycerate + 2-Phosphoglycolate (R03140, EC 4.1.1.39). Catalysed by ribulose-bisphosphate carboxylase large chain: BM449_13870; ribulose-bisphosphate carboxylase small chain: BM449_13875.
2. 2-Phosphoglycolate => Glycolate. 2-Phosphoglycolate + H2O <=> Glycolate + Orthophosphate (R01334, EC 3.1.3.18). Catalysed by phosphoglycolate phosphatase: BM449_09035.
3. Glycolate + Oxygen <=> Glyoxylate + Hydrogen peroxide (R00475, EC 1.1.3.15). Catalysed by glycolate dehydrogenase FAD-linked subunit: BM449_13445.
4. Hydrogen peroxide => Oxygen. Reaction R00009. No gene is listed for this step.
5. From the product of step 3: Glyoxylate + L-Glutamate => 2-Oxoglutarate + Glycine. Glycine + 2-Oxoglutarate <=> Glyoxylate + L-Glutamate (R00372, EC 2.6.1.44). Catalysed by alanine-glyoxylate transaminase / serine-glyoxylate transaminase / serine-pyruvate transaminase: BM449_10870.
* Alternative to step 5: Glyoxylate => Glycine. L-Alanine + Glyoxylate <=> Pyruvate + Glycine (R00369, EC 2.6.1.44). Catalysed by alanine-glyoxylate transaminase / serine-glyoxylate transaminase / serine-pyruvate transaminase: BM449_10870.
6. Glycine => L-Serine. 5,10-Methylenetetrahydrofolate + Glycine + H2O <=> Tetrahydrofolate + L-Serine (R00945, EC 2.1.2.1). Catalysed by glycine hydroxymethyltransferase: glyA (BM449_07960).
7. L-Serine + Glyoxylate <=> Hydroxypyruvate + Glycine (R00588, EC 2.6.1.45). Catalysed by alanine-glyoxylate transaminase / serine-glyoxylate transaminase / serine-pyruvate transaminase: BM449_10870.
8. Hydroxypyruvate => D-Glycerate. Reaction R01388 or R01392. No gene is listed for this step.
9. D-Glycerate => 3-Phospho-D-glycerate. Reaction R01514. No gene is listed for this step.
10. From the product of step 7: Glycine => Ammonia. Glycine + Tetrahydrofolate + NAD+ <=> 5,10-Methylenetetrahydrofolate + Ammonia + CO2 + NADH + H+ (R01221, EC 1.4.1.27). Catalysed by glycine cleavage system P protein (glycine dehydrogenase): BM449_04755; dihydrolipoyl dehydrogenase: BM449_02810; glycine cleavage system T protein (aminomethyltransferase): BM449_05220; glycine cleavage system H protein: BM449_04760.

Further reactions
* Acetyl-CoA + Oxaloacetate <=> Citrate. Citrate + CoA <=> Acetyl-CoA + H2O + Oxaloacetate (R00351, EC 2.3.3.1). Catalysed by citrate synthase: BM449_04510.
* Citrate <=> cis-Aconitate. Citrate <=> cis-Aconitate + H2O (R01325, EC 4.2.1.3). Catalysed by aconitate hydratase 2 / 2-methylisocitrate dehydratase: BM449_06525.
* cis-Aconitate <=> Isocitrate. Isocitrate <=> cis-Aconitate + H2O (R01900, EC 4.2.1.3). Catalysed by aconitate hydratase 2 / 2-methylisocitrate dehydratase: BM449_06525.
* Glycolate => Glyoxylate. Glycolate + Acceptor <=> Glyoxylate + Reduced acceptor (R00476, EC 1.1.99.14). Catalysed by glycolate dehydrogenase FAD-linked subunit: BM449_13445.
* L-Glutamate => L-Glutamine. ATP + L-Glutamate + Ammonia <=> ADP + Orthophosphate + L-Glutamine (R00253, EC 6.3.1.2). Catalysed by glutamine synthetase: BM449_02125, BM449_05000, BM449_10860.
* L-Glutamine + 2-Oxoglutarate => L-Glutamate. 2 L-Glutamate + 2 Oxidized ferredoxin <=> L-Glutamine + 2-Oxoglutarate + 2 Reduced ferredoxin + 2 H+ (R00021, EC 1.4.7.1). Catalysed by glutamate synthase (ferredoxin): BM449_08435.
* Acetate => Acetyl-CoA. ATP + Acetate + CoA <=> AMP + Diphosphate + Acetyl-CoA (R00235, EC 6.2.1.1). Catalysed by acetyl-CoA synthetase: BM449_10525.
* N-Formylderivatives => Formate. Formamide + H2O <=> Formate + Ammonia (R00524, EC 3.5.1.49). Catalysed by formamidase: BM449_06975.
* N-Formylderivatives => Formate. 10-Formyltetrahydrofolate + H2O <=> Formate + Tetrahydrofolate (R00944, EC 3.5.1.10). Catalysed by formyltetrahydrofolate deformylase: BM449_06550.

The pathway described above: Glyoxylate and dicarboxylate metabolism - Synechococcus sp. SynAce01
KEGG pathway syny00630
Class: Metabolism > Carbohydrate metabolism

Modules complete in this genome
* Glycine cleavage system (M00621)
